KBase model GCF_000012325.1: Fatty acid elongation
Organism: Colwellia psychrerythraea 34H
17 reactions and 15 genes.
The model file names no subsystems; reactions are grouped by the subsystem or pathway that their identifiers have in BiGG, VMH, KEGG or MetaCyc, so a group may be only a fragment of its pathway.

reaction | equation | compartment | EC | gene rule | PMID
rxn03239_c0: (S)-3-Hydroxyhexadecanoyl-CoA:NAD+ oxidoreductase | NAD + (S)-3-Hydroxyhexadecanoyl-CoA <=> NADH + H+ + 3-Oxopalmitoyl-CoA | cytosol | 1.1.1.211, 1.1.1.35 | CPS_RS01765 and CPS_RS02935 and CPS_RS14125 | -
rxn02804_c0: myristoyl-CoA:acetylCoA C-myristoyltransferase | Acetyl-CoA + Myristoyl-CoA <=> CoA + 3-Oxopalmitoyl-CoA | cytosol | 2.3.1.155, 2.3.1.16 | CPS_RS07135 or (CPS_RS11710 and CPS_RS14130 and CPS_RS01760) | -
rxn03248_c0: Hexanoyl-CoA:acetyl-CoA C-acyltransferase | Acetyl-CoA + Hexanoyl-CoA <=> CoA + 3-Oxooctanoyl-CoA | cytosol | 2.3.1.16 | CPS_RS07135 or (CPS_RS11710 and CPS_RS14130 and CPS_RS01760) | -
rxn03246_c0: (S)-Hydroxyoctanoyl-CoA:NAD+ oxidoreductase | NAD + (S)-Hydroxyoctanoyl-CoA <=> NADH + H+ + 3-Oxooctanoyl-CoA | cytosol | 1.1.1.211, 1.1.1.35 | CPS_RS01765 and CPS_RS02935 and CPS_RS14125 | -
rxn03245_c0: (S)-Hydroxydecanoyl-CoA hydro-lyase | (S)-Hydroxydecanoyl-CoA <=> H2O + (2E)-Decenoyl-CoA | cytosol | 4.2.1.17, 4.2.1.74 | CPS_RS14945 and CPS_RS06340 and CPS_RS11260 and CPS_RS07140 and CPS_RS01765 and CPS_RS21380 and CPS_RS14125 and CPS_RS02530 and CPS_RS08620 | -
rxn02911_c0: (S)-3-Hydroxydodecanoyl-CoA hydro-lyase | (S)-3-Hydroxydodecanoyl-CoA <=> H2O + (2E)-Dodecenoyl-CoA | cytosol | 4.2.1.17, 4.2.1.74 | CPS_RS14945 and CPS_RS06340 and CPS_RS11260 and CPS_RS21380 and CPS_RS07140 and CPS_RS01765 and CPS_RS14125 and CPS_RS02530 and CPS_RS08620 | -
rxn06777_c0: (S)-3-Hydroxytetradecanoyl-CoA:NAD+ oxidoreductase | NAD + (S)-3-Hydroxytetradecanoyl-CoA <=> NADH + H+ + 3-Oxotetradecanoyl-CoA | cytosol | 1.1.1.211, 1.1.1.35 | CPS_RS01765 and CPS_RS02935 and CPS_RS14125 | -
rxn06510_c0: Lauroyl-CoA:acetyl-CoA C-acyltransferase | Acetyl-CoA + Lauroyl-CoA <=> CoA + 3-Oxotetradecanoyl-CoA | cytosol | 2.3.1.16 | CPS_RS07135 or (CPS_RS11710 and CPS_RS14130 and CPS_RS01760) | -
rxn03240_c0: (S)-3-Hydroxyhexadecanoyl-CoA hydro-lyase | (S)-3-Hydroxyhexadecanoyl-CoA <=> H2O + (2E)-Hexadecenoyl-CoA | cytosol | 4.2.1.17, 4.2.1.74 | CPS_RS14945 and CPS_RS06340 and CPS_RS11260 and CPS_RS21380 and CPS_RS01765 and CPS_RS07140 and CPS_RS14125 and CPS_RS02530 and CPS_RS08620 | -
rxn03244_c0: (S)-Hydroxydecanoyl-CoA:NAD+ oxidoreductase | NAD + (S)-Hydroxydecanoyl-CoA <=> NADH + H+ + 3-Oxodecanoyl-CoA | cytosol | 1.1.1.211, 1.1.1.35 | CPS_RS01765 and CPS_RS02935 and CPS_RS14125 | -
rxn02680_c0: Octanoyl-CoA:acetyl-CoA C-acyltransferase | Acetyl-CoA + Octanoyl-CoA <=> CoA + 3-Oxodecanoyl-CoA | cytosol | 2.3.1.16 | CPS_RS07135 or (CPS_RS11710 and CPS_RS14130 and CPS_RS01760) | -
rxn03247_c0: (S)-Hydroxyoctanoyl-CoA hydro-lyase | (S)-Hydroxyoctanoyl-CoA <=> H2O + (2E)-Octenoyl-CoA | cytosol | 4.2.1.17, 4.2.1.74 | CPS_RS14945 and CPS_RS06340 and CPS_RS11260 and CPS_RS21380 and CPS_RS01765 and CPS_RS07140 and CPS_RS14125 and CPS_RS02530 and CPS_RS08620 | -
rxn03243_c0: Decanoyl-CoA:acetyl-CoA C-acyltransferase | Acetyl-CoA + Decanoyl-CoA <=> CoA + 3-Oxododecanoyl-CoA | cytosol | 2.3.1.16 | CPS_RS07135 or (CPS_RS11710 and CPS_RS14130 and CPS_RS01760) | -
rxn03242_c0: (S)-3-Hydroxydodecanoyl-CoA:NAD+ oxidoreductase | NAD + (S)-3-Hydroxydodecanoyl-CoA <=> NADH + H+ + 3-Oxododecanoyl-CoA | cytosol | 1.1.1.211, 1.1.1.35 | CPS_RS01765 and CPS_RS02935 and CPS_RS14125 | -
rxn03249_c0: (S)-Hydroxyhexanoyl-CoA:NAD+ oxidoreductase | NAD + (S)-Hydroxyhexanoyl-CoA <=> NADH + H+ + 3-Oxohexanoyl-CoA | cytosol | 1.1.1.211, 1.1.1.35 | CPS_RS01765 and CPS_RS02935 and CPS_RS14125 | -
rxn00874_c0: butanoyl-CoA:acetyl-CoA C-butanoyltransferase | Acetyl-CoA + Butyryl-CoA <=> CoA + 3-Oxohexanoyl-CoA | cytosol | 2.3.1.16, 2.3.1.9 | CPS_RS07135 or (CPS_RS11710 and CPS_RS14130 and CPS_RS01760) or (CPS_RS11710 and CPS_RS14130 and CPS_RS16055 and CPS_RS01760) | -
rxn03241_c0: (S)-3-Hydroxytetradecanoyl-CoA hydro-lyase | (S)-3-Hydroxytetradecanoyl-CoA <=> H2O + (2E)-Tetradecenoyl-CoA | cytosol | 4.2.1.17, 4.2.1.74 | CPS_RS14945 and CPS_RS06340 and CPS_RS11260 and CPS_RS07140 and CPS_RS01765 and CPS_RS21380 and CPS_RS14125 and CPS_RS02530 and CPS_RS08620 | -